AGORA2 Enterococcus faecium E1258: Peptide metabolism
Organism: Enterococcus faecium E1258
18 reactions and 3 genes.

- L-alanyl-L-aspartate + Water <-> L-alanine + L-aspartate in the cytosol. Hydrolysis of L-alanyl-L-aspartate (EC 3.4.11.23), encoded by OGW_RS15275 or OGW_RS15510 or OGW_RS16340.
- L-alanyl-L-glutamine + Water <-> L-alanine + L-glutamine in the cytosol. Hydrolysis of L-alanyl-L-glutamine (EC 3.4.11.23), encoded by OGW_RS15275 or OGW_RS15510 or OGW_RS16340.
- L-alanyl-L-glutamate + Water <-> L-alanine + L-glutamate in the cytosol. Hydrolysis of L-alanyl-L-glutamate (EC 3.4.11.23), encoded by OGW_RS15275 or OGW_RS15510 or OGW_RS16340.
- L-alanylglycine + Water <-> L-alanine + Glycine in the cytosol. Hydrolysis of L-alanylglycine (EC 3.4.11.23), encoded by OGW_RS15275 or OGW_RS15510 or OGW_RS16340.
- L-alanyl-L-histidine + Water <-> L-alanine + L-histidine in the cytosol. Hydrolysis of L-alanyl-L-histidine (EC 3.4.11.23), encoded by OGW_RS15275 or OGW_RS15510 or OGW_RS16340.
- L-alanyl-L-leucine + Water <-> L-alanine + L-leucine in the cytosol. Hydrolysis of L-alanyl-L-leucine (EC 3.4.11.23), encoded by OGW_RS15275 or OGW_RS15510 or OGW_RS16340.
- L-alanyl-L-threonine + Water <-> L-alanine + L-threonine in the cytosol. Hydrolysis of L-alanyl-L-threonine (EC 3.4.11.23), encoded by OGW_RS15275 or OGW_RS15510 or OGW_RS16340.
- Water + L-methionyl-L-alanine <-> L-alanine + L-methionine in the cytosol. Hydrolysis of L-methionyl-L-alanine (EC 3.4.11.23), encoded by OGW_RS15275 or OGW_RS15510 or OGW_RS16340.
- Glycyl-L-methionine + Water <-> Glycine + L-methionine in the cytosol. Hydrolysis of Glycyl-L-methionine (EC 3.4.11.23), encoded by OGW_RS15275 or OGW_RS15510 or OGW_RS16340.
- Glycyl-L-asparagine + Water <-> L-asparagine + Glycine in the cytosol. Hydrolysis of Glycyl-L-asparagine (EC 3.4.11.23), encoded by OGW_RS15275 or OGW_RS15510 or OGW_RS16340.
- Glycyl-L-aspartate + Water <-> L-aspartate + Glycine in the cytosol. Hydrolysis of Glycyl-L-aspartate (EC 3.4.11.23), encoded by OGW_RS15275 or OGW_RS15510 or OGW_RS16340.
- Glycyl-L-glutamine + Water <-> L-glutamine + Glycine in the cytosol. Hydrolysis of Glycyl-L-glutamine (EC 3.4.11.23), encoded by OGW_RS15275 or OGW_RS15510 or OGW_RS16340.
- Glycyl-L-glutamate + Water <-> L-glutamate + Glycine in the cytosol. Hydrolysis of Glycyl-L-glutamate (EC 3.4.11.23), encoded by OGW_RS15275 or OGW_RS15510 or OGW_RS16340.
- Glycylleucine + Water <-> Glycine + L-leucine in the cytosol. Hydrolysis of Glycylleucine (EC 3.4.11.2), encoded by OGW_RS15275 or OGW_RS15510 or OGW_RS16340.
- Glycylphenylalanine + Water <-> Glycine + L-phenylalanine in the cytosol. Hydrolysis of Glycylphenylalanine (EC 3.4.11.2), encoded by OGW_RS15275 or OGW_RS15510 or OGW_RS16340.
- Glycylproline + Water <-> Glycine + L-proline in the cytosol. Hydrolysis of Prolylglycine (EC 3.4.13.18), encoded by OGW_RS15275 or OGW_RS15510 or OGW_RS16340.
- Glycyl-L-tyrosine + Water <-> Glycine + L-tyrosine in the cytosol. Hydrolysis of Glycyl-L-tyrosine (EC 3.4.11.23), encoded by OGW_RS15275 or OGW_RS15510 or OGW_RS16340.
- Gly-Cys + Water -> L-cysteine + Glycine in the cytosol. Gly-Cys aminopeptidase, encoded by OGW_RS15275 or OGW_RS15510 or OGW_RS16340.

Genes: OGW_RS15275, OGW_RS15510, OGW_RS16340